# Cardiolipin Biosynthesis CL(18:4(6Z,9Z,12Z,15Z)/18:4(6Z,9Z,12Z,15Z)/22:5(4Z,7Z,10Z,13Z,16Z)/16:1(9Z)) (SMP0220178)

Organism: Homo sapiens
Category: Metabolite Pathway / Metabolic

## Reactions among these elements
1. Dihydroxyacetone phosphate + NADH => Glycerol 3-phosphate + NAD; enzyme: Glycerol-3-phosphate dehydrogenase [NAD(+)], cytoplasmic (GPD1)
2. Stearidonoyl-CoA + Glycerol 3-phosphate => Coenzyme A + LysoPA(18:4(6Z,9Z,12Z,15Z)/0:0); enzyme: Glycerol-3-phosphate acyltransferase (GPAM)
3. LysoPA(18:4(6Z,9Z,12Z,15Z)/0:0) + Stearidonoyl-CoA => Coenzyme A + PA(18:4(6Z,9Z,12Z,15Z)/18:4(6Z,9Z,12Z,15Z)); enzyme: 1-Acyl-sn-glycerol-3-phosphate acyltransferase epsilon

## Proteins
Glycerol-3-phosphate dehydrogenase [NAD(+)], cytoplasmic (GPD1, P21695); 1-Acyl-sn-glycerol-3-phosphate acyltransferase epsilon (AGPAT5, Q9NUQ2); Phosphatidate cytidylyltransferase 2 (CDS2, O95674); CDP-diacylglycerol--glycerol-3-phosphate 3-phosphatidyltransferase, mitochondrial (PGS1, Q32NB8); Phosphatidylglycerophosphatase and protein-tyrosine phosphatase 1 (PTPMT1, Q8WUK0); Cardiolipin synthase (CRLS1, Q9UJA2); Glycerol-3-phosphate acyltransferase

## Genes in the diagram
GPAM

## Metabolites
CDP-DG(22:5(4Z,7Z,10Z,13Z,16Z)/16:1(9Z)); Coenzyme A; Cytidine monophosphate; Cytidine triphosphate; Dihydroxyacetone phosphate; Glycerol 3-phosphate; Hydrogen Ion; LysoPA(18:4(6Z,9Z,12Z,15Z)/0:0); NAD; NADH; PA(18:4(6Z,9Z,12Z,15Z)/18:4(6Z,9Z,12Z,15Z)); PG(16:0/16:0); Phosphate; Pyrophosphate; Stearidonoyl-CoA; Water

## Description
Cardiolipin (CL) is an important component of the inner mitochondrial membrane where it constitutes about 20% of the total lipid composition. It is essential for the optimal function of numerous enzymes that are involved in mitochondrial energy metabolism (Wikipedia). Cardiolipin biosynthesis occurs mainly in the mitochondria, but there also exists an alternative synthesis route for CDP-diacylglycerol that takes place in the endoplasmic reticulum. This second route may supplement this pathway. All membrane-localized enzymes are coloured dark green in the image. First, dihydroxyacetone phosphate (or glycerone phosphate) from glycolysis is used by the cytosolic enzyme glycerol-3-phosphate dehydrogenase [NAD(+)] to synthesize sn-glycerol 3-phosphate. Second, the mitochondrial outer membrane enzyme glycerol-3-phosphate acyltransferase esterifies an acyl-group to the sn-1 position of sn-glycerol 3-phosphate to form 1-acyl-sn-glycerol 3-phosphate (lysophosphatidic acid or LPA). Third, the enzyme 1-acyl-sn-glycerol-3-phosphate acyltransferase converts LPA into phosphatidic acid (PA or 1,2-diacyl-sn-glycerol 3-phosphate) by esterifying an acyl-group to the sn-2 position of the glycerol backbone. PA is then transferred to the inner mitochondrial membrane to continue cardiolipin synthesis. Fourth, magnesium-dependent phosphatidate cytidylyltransferase catalyzes the conversion of PA into CDP-diacylglycerol. Fifth, CDP-diacylglycerol--glycerol-3-phosphate 3-phosphatidyltransferase synthesizes phosphatidylglycerophosphate (PGP). Sixth, phosphatidylglycerophosphatase and protein-tyrosine phosphatase dephosphorylates PGP to form phosphatidylglycerol (PG). Last, cardiolipin synthase catalyzes the synthesis of cardiolipin by transferring a phosphatidyl group from a second CDP-diacylglycerol to PG. It requires a divalent metal cation cofactor.

## References
PMID 16678169, PMID 21173190, PMID 22409430, PMID 18238778, PMID 16460752, PMID 24549054, PMID 7772607, PMID 14702039, PMID 17974005